Rectum.out.p_ctg.gfa.seq.fa.len.circular.fa.058 (ParkinsonLab/ChickenGIT_modeling): stearate biosynthesis II (bacteria and plants)
Organism: an organism or community that the file does not name
84 reactions and 8 genes.

- ATP + CoA + Butyrate -> PPi + H+ + AMP + Butyryl-CoA in the cytosol. Butanoate:CoA ligase (AMP-forming) (EC 6.2.1.3), no gene assigned. KEGG R01176; MetaNetX MNXR106852.
- ATP + CoA + Palmitate -> PPi + H+ + AMP + Palmitoyl-CoA in the cytosol. Palmitate:CoA ligase (AMP-forming) (EC 6.2.1.3), no gene assigned. KEGG R01280; MetaNetX MNXR99153.
- ATP + CoA + fa1 -> PPi + AMP + fa1coa in the cytosol. FACOAL140(ISO) (EC 6.2.1.3), no gene assigned.
- ATP + CoA + fa4 -> PPi + AMP + fa4coa in the cytosol. FACOAL150(anteiso) (EC 6.2.1.3), no gene assigned.
- ATP + CoA + fa3 -> PPi + AMP + fa3coa in the cytosol. FACOAL150(ISO) (EC 6.2.1.3), no gene assigned.
- ATP + CoA + fa6 -> PPi + AMP + fa6coa in the cytosol. FACOAL160(ISO) (EC 6.2.1.3), no gene assigned.
- ATP + CoA + fa12 -> PPi + AMP + fa12coa in the cytosol. FACOAL170(anteiso) (EC 6.2.1.3), no gene assigned.
- ATP + CoA + fa11 -> PPi + AMP + fa11coa in the cytosol. FACOAL170(ISO) (EC 6.2.1.3), no gene assigned.
- H+ + NADH + (2E)-Dodecenoyl-[acp] -> NAD + Dodecanoyl-ACP in the cytosol. Dodecanoyl-[acyl-carrier protein]:malonyl-CoA C-acyltransferase(decarboxylating, oxoacyl- and enoyl-reducing) (EC 1.3.1.9), encoded by Rectum_out_p_ctg_gfa_seq_fa_len_circular_1053901_1053161 or Rectum_out_p_ctg_gfa_seq_fa_len_circular_1344835_1343465 or Rectum_out_p_ctg_gfa_seq_fa_len_circular_1597176_1595632 or Rectum_out_p_ctg_gfa_seq_fa_len_circular_588327_589973 or Rectum_out_p_ctg_gfa_seq_fa_len_circular_966017_965253. KEGG R04724; MetaNetX MNXR109080.
- H+ + Dodecanoyl-ACP + Malonyl-acyl-carrierprotein- -> CO2 + 3-oxotetradecanoyl-acp + ACP in the cytosol. dodecanoyl-[acyl-carrier-protein]:malonyl-[acyl-carrier-protein] C-acyltransferase (decarboxylating) (EC 2.3.1.179, 2.3.1.41), encoded by Rectum_out_p_ctg_gfa_seq_fa_len_circular_1053119_1051896 or Rectum_out_p_ctg_gfa_seq_fa_len_circular_1053901_1053161 or Rectum_out_p_ctg_gfa_seq_fa_len_circular_1055771_1054851 or Rectum_out_p_ctg_gfa_seq_fa_len_circular_1344835_1343465 or Rectum_out_p_ctg_gfa_seq_fa_len_circular_1597176_1595632 or Rectum_out_p_ctg_gfa_seq_fa_len_circular_588327_589973. KEGG R04726; MetaNetX MNXR109082.
- H2O + Dodecanoyl-ACP -> H+ + ACP + ddca in the cytosol. Dodecanoyl-[acyl-carrier-protein] hydrolase (EC 3.1.2.21), encoded by Rectum_out_p_ctg_gfa_seq_fa_len_circular_705339_707543. KEGG R04014; MetaNetX MNXR108591.
- ATP + CoA + ddca -> PPi + H+ + AMP + Lauroyl-CoA in the cytosol. acyl-coenzyme A ligase (EC 6.2.1.3), no gene assigned. MetaNetX MNXR120051.
- (R)-3-Hydroxybutanoyl-[acyl-carrier protein] -> H2O + But-2-enoyl-[acyl-carrier protein] in the cytosol. (3R)-3-Hydroxybutanoyl-[acyl-carrier-protein] hydro-lyase (EC 4.2.1.59, 4.2.1.58, 4.2.1.60, 4.2.1.61), no gene assigned. KEGG R04428; MetaNetX MNXR94886.
- H+ + NADH + But-2-enoyl-[acyl-carrier protein] -> NAD + Butyryl-ACP in the cytosol. Butyryl-[acyl-carrier protein]:malonyl-CoA C-acyltransferase(decarboxylating, oxoacyl- and enoyl-reducing) (EC 1.3.1.9), encoded by Rectum_out_p_ctg_gfa_seq_fa_len_circular_1053901_1053161 or Rectum_out_p_ctg_gfa_seq_fa_len_circular_1344835_1343465 or Rectum_out_p_ctg_gfa_seq_fa_len_circular_1597176_1595632 or Rectum_out_p_ctg_gfa_seq_fa_len_circular_588327_589973 or Rectum_out_p_ctg_gfa_seq_fa_len_circular_966017_965253. KEGG R04429; MetaNetX MNXR108883.
- H+ + Butyryl-ACP + Malonyl-acyl-carrierprotein- -> CO2 + 3-Oxohexanoyl-[acp] + ACP in the cytosol. butyryl-[acyl-carrier protein]:malonyl-[acyl-carrier-protein] C-acyltransferase (decarboxylating) (EC 2.3.1.179, 2.3.1.41), encoded by Rectum_out_p_ctg_gfa_seq_fa_len_circular_1053119_1051896 or Rectum_out_p_ctg_gfa_seq_fa_len_circular_1053901_1053161 or Rectum_out_p_ctg_gfa_seq_fa_len_circular_1055771_1054851 or Rectum_out_p_ctg_gfa_seq_fa_len_circular_1344835_1343465 or Rectum_out_p_ctg_gfa_seq_fa_len_circular_1597176_1595632 or Rectum_out_p_ctg_gfa_seq_fa_len_circular_588327_589973. KEGG R04952; MetaNetX MNXR109245.
- (R)-3-Hydroxyacyl-[acyl-carrier protein] <-> H2O + But-2-enoyl-[acyl-carrier protein] in the cytosol. 3-hydroxyacyl-[acyl-carrier-protein] dehydratase (n-C4:0) (EC 4.2.1.59, 4.2.1.58, 4.2.1.60, 4.2.1.61), no gene assigned.
- D-3-Hydroxyhexanoyl-[acp] <-> H2O + (2E)-Hexenoyl-[acp] in the cytosol. (3R)-3-Hydroxybutanoyl-[acyl-carrier-protein] hydro-lyase (EC 2.3.1.85, 2.3.1.86), encoded by Rectum_out_p_ctg_gfa_seq_fa_len_circular_1053901_1053161 or Rectum_out_p_ctg_gfa_seq_fa_len_circular_1344835_1343465 or Rectum_out_p_ctg_gfa_seq_fa_len_circular_1597176_1595632 or Rectum_out_p_ctg_gfa_seq_fa_len_circular_588327_589973. KEGG R04954; MetaNetX MNXR94887.
- H+ + NADH + (2E)-Hexenoyl-[acp] -> NAD + Hexanoyl-ACP in the cytosol. Hexanoyl-[acyl-carrier protein]:malonyl-CoA C-acyltransferase(decarboxylating, oxoacyl- and enoyl-reducing) (EC 1.3.1.9), encoded by Rectum_out_p_ctg_gfa_seq_fa_len_circular_1053901_1053161 or Rectum_out_p_ctg_gfa_seq_fa_len_circular_1344835_1343465 or Rectum_out_p_ctg_gfa_seq_fa_len_circular_1597176_1595632 or Rectum_out_p_ctg_gfa_seq_fa_len_circular_588327_589973 or Rectum_out_p_ctg_gfa_seq_fa_len_circular_966017_965253. KEGG R04955; MetaNetX MNXR109246.
- H+ + Hexanoyl-ACP + Malonyl-acyl-carrierprotein- -> CO2 + 3-oxooctanoyl-acp + ACP in the cytosol. hexanoyl-[acyl-carrier protein]:malonyl-[acyl-carrier-protein] C-acyltransferase (decarboxylating) (EC 2.3.1.179, 2.3.1.41), encoded by Rectum_out_p_ctg_gfa_seq_fa_len_circular_1053119_1051896 or Rectum_out_p_ctg_gfa_seq_fa_len_circular_1053901_1053161 or Rectum_out_p_ctg_gfa_seq_fa_len_circular_1055771_1054851 or Rectum_out_p_ctg_gfa_seq_fa_len_circular_1344835_1343465 or Rectum_out_p_ctg_gfa_seq_fa_len_circular_1597176_1595632 or Rectum_out_p_ctg_gfa_seq_fa_len_circular_588327_589973. KEGG R04957; MetaNetX MNXR109248.
- R-3-hydroxypalmitoyl-acyl-carrierprotein- <-> H2O + (2E)-Hexadecenoyl-[acp] in the cytosol. (3R)-3-Hydroxypalmitoyl-[acyl-carrier-protein] hydro-lyase (EC 2.3.1.85, 2.3.1.86), encoded by Rectum_out_p_ctg_gfa_seq_fa_len_circular_1053901_1053161 or Rectum_out_p_ctg_gfa_seq_fa_len_circular_1344835_1343465 or Rectum_out_p_ctg_gfa_seq_fa_len_circular_1597176_1595632 or Rectum_out_p_ctg_gfa_seq_fa_len_circular_588327_589973. KEGG R04544; MetaNetX MNXR94881.
- H+ + NADH + (2E)-Hexadecenoyl-[acp] -> NAD + hexadecanoyl-acp in the cytosol. Hexadecanoyl-[acyl-carrier protein]:malonyl-CoA C-acyltransferase(decarboxylating, oxoacyl- and enoyl-reducing) (EC 1.3.1.9), encoded by Rectum_out_p_ctg_gfa_seq_fa_len_circular_1053901_1053161 or Rectum_out_p_ctg_gfa_seq_fa_len_circular_1344835_1343465 or Rectum_out_p_ctg_gfa_seq_fa_len_circular_1597176_1595632 or Rectum_out_p_ctg_gfa_seq_fa_len_circular_588327_589973 or Rectum_out_p_ctg_gfa_seq_fa_len_circular_966017_965253. KEGG R04969; MetaNetX MNXR109258.
- H+ + NADH + (2E)-Hexadecenoyl-[acp] -> NAD + Palmitoyl-ACP in the cytosol. trans hexadecenoyl-[acp] reductase (EC 1.3.1.9), encoded by Rectum_out_p_ctg_gfa_seq_fa_len_circular_966017_965253.
- H+ + Malonyl-acyl-carrierprotein- + Palmitoyl-ACP -> CO2 + ACP + 3-Oxooctadecanoyl-[acyl-carrier protein] in the cytosol. 3-oxoacyl-[acyl-carrier-protein] synthase (n-C18:0) (EC 2.3.1.179, 2.3.1.41), encoded by Rectum_out_p_ctg_gfa_seq_fa_len_circular_1053119_1051896.
- (R)-3-Hydroxydecanoyl-[acyl-carrier protein] <-> H2O + (2E)-Decenoyl-[acp] in the cytosol. (3R)-3-Hydroxybutanoyl-[acyl-carrier-protein] hydro-lyase (EC 2.3.1.85, 2.3.1.86), encoded by Rectum_out_p_ctg_gfa_seq_fa_len_circular_1053901_1053161 or Rectum_out_p_ctg_gfa_seq_fa_len_circular_1344835_1343465 or Rectum_out_p_ctg_gfa_seq_fa_len_circular_1597176_1595632 or Rectum_out_p_ctg_gfa_seq_fa_len_circular_588327_589973. KEGG R04535; MetaNetX MNXR94876.
- H+ + NADH + (2E)-Decenoyl-[acp] -> NAD + Decanoyl-ACP in the cytosol. Decanoyl-[acyl-carrier protein]:malonyl-CoA C-acyltransferase(decarboxylating, oxoacyl- and enoyl-reducing) (EC 1.3.1.9), encoded by Rectum_out_p_ctg_gfa_seq_fa_len_circular_1053901_1053161 or Rectum_out_p_ctg_gfa_seq_fa_len_circular_1344835_1343465 or Rectum_out_p_ctg_gfa_seq_fa_len_circular_1597176_1595632 or Rectum_out_p_ctg_gfa_seq_fa_len_circular_588327_589973 or Rectum_out_p_ctg_gfa_seq_fa_len_circular_966017_965253. KEGG R04961; MetaNetX MNXR109252.
- H+ + Decanoyl-ACP + Malonyl-acyl-carrierprotein- -> CO2 + 3-oxododecanoyl-acp + ACP in the cytosol. Decanoyl-[acyl-carrier protein]:malonyl-[acyl-carrier-protein] C-acyltransferase (decarboxylating) (EC 2.3.1.179, 2.3.1.41), encoded by Rectum_out_p_ctg_gfa_seq_fa_len_circular_1053119_1051896 or Rectum_out_p_ctg_gfa_seq_fa_len_circular_1053901_1053161 or Rectum_out_p_ctg_gfa_seq_fa_len_circular_1055771_1054851 or Rectum_out_p_ctg_gfa_seq_fa_len_circular_1344835_1343465 or Rectum_out_p_ctg_gfa_seq_fa_len_circular_1597176_1595632 or Rectum_out_p_ctg_gfa_seq_fa_len_circular_588327_589973. KEGG R04963; MetaNetX MNXR109254.
- H2O + Decanoyl-ACP -> H+ + ACP + Decanoate in the cytosol. fatty-acyl-ACP hydrolase (EC 3.1.2.14), no gene assigned. KEGG R08158; MetaNetX MNXR111735.
- ATP + CoA + Decanoate -> PPi + H+ + AMP + Decanoyl-CoA in the cytosol. fatty-acid--CoA ligase (decanoate), peroxisomal (EC 6.2.1.3), no gene assigned. MetaNetX MNXR118203.
- (R)-3-Hydroxyoctanoyl-[acyl-carrier protein] -> H2O + (2E)-Octenoyl-[acp] in the cytosol. (3R)-3-Hydroxybutanoyl-[acyl-carrier-protein] hydro-lyase (EC 2.3.1.85, 2.3.1.86), encoded by Rectum_out_p_ctg_gfa_seq_fa_len_circular_1053901_1053161 or Rectum_out_p_ctg_gfa_seq_fa_len_circular_1344835_1343465 or Rectum_out_p_ctg_gfa_seq_fa_len_circular_1597176_1595632 or Rectum_out_p_ctg_gfa_seq_fa_len_circular_588327_589973. KEGG R04537; MetaNetX MNXR94888.
- H+ + NADH + (2E)-Octenoyl-[acp] -> NAD + Octanoyl-ACP in the cytosol. Octanoyl-[acyl-carrier protein]:malonyl-CoA C-acyltransferase(decarboxylating, oxoacyl- and enoyl-reducing) (EC 1.3.1.9), encoded by Rectum_out_p_ctg_gfa_seq_fa_len_circular_1053901_1053161 or Rectum_out_p_ctg_gfa_seq_fa_len_circular_1344835_1343465 or Rectum_out_p_ctg_gfa_seq_fa_len_circular_1597176_1595632 or Rectum_out_p_ctg_gfa_seq_fa_len_circular_588327_589973 or Rectum_out_p_ctg_gfa_seq_fa_len_circular_966017_965253. KEGG R04958; MetaNetX MNXR109249.
- H+ + Octanoyl-ACP + Malonyl-acyl-carrierprotein- -> CO2 + 3-oxodecanoyl-acp + ACP in the cytosol. Octanoyl-[acyl-carrier protein]:malonyl-[acyl-carrier-protein] C-acyltransferase (decarboxylating) (EC 2.3.1.179, 2.3.1.41), encoded by Rectum_out_p_ctg_gfa_seq_fa_len_circular_1053119_1051896 or Rectum_out_p_ctg_gfa_seq_fa_len_circular_1053901_1053161 or Rectum_out_p_ctg_gfa_seq_fa_len_circular_1055771_1054851 or Rectum_out_p_ctg_gfa_seq_fa_len_circular_1344835_1343465 or Rectum_out_p_ctg_gfa_seq_fa_len_circular_1597176_1595632 or Rectum_out_p_ctg_gfa_seq_fa_len_circular_588327_589973. KEGG R04960; MetaNetX MNXR109251.
- H2O + Octanoyl-ACP -> H+ + ACP + octanoate in the cytosol. fatty-acyl-ACP hydrolase (EC 3.1.2.14), no gene assigned. KEGG R08157; MetaNetX MNXR111734.
- ATP + CoA + octanoate -> PPi + H+ + AMP + Octanoyl-CoA in the cytosol. octanoyl-CoA ligase (EC 6.2.1.3), no gene assigned. MetaNetX MNXR99205.
- HMA <-> H2O + (2E)-Tetradecenoyl-[acp] in the cytosol. (3R)-3-Hydroxypalmitoyl-[acyl-carrier-protein] hydro-lyase (EC 2.3.1.85, 2.3.1.86), encoded by Rectum_out_p_ctg_gfa_seq_fa_len_circular_1053901_1053161 or Rectum_out_p_ctg_gfa_seq_fa_len_circular_1344835_1343465 or Rectum_out_p_ctg_gfa_seq_fa_len_circular_1597176_1595632 or Rectum_out_p_ctg_gfa_seq_fa_len_circular_588327_589973. KEGG R04568; MetaNetX MNXR94879.
- H+ + NADH + (2E)-Tetradecenoyl-[acp] -> NAD + Myristoyl-ACP in the cytosol. Tetradecanoyl-[acyl-carrier protein]:malonyl-CoA C-acyltransferase(decarboxylating, oxoacyl- and enoyl-reducing) (EC 1.3.1.9), encoded by Rectum_out_p_ctg_gfa_seq_fa_len_circular_1053901_1053161 or Rectum_out_p_ctg_gfa_seq_fa_len_circular_1344835_1343465 or Rectum_out_p_ctg_gfa_seq_fa_len_circular_1597176_1595632 or Rectum_out_p_ctg_gfa_seq_fa_len_circular_588327_589973 or Rectum_out_p_ctg_gfa_seq_fa_len_circular_966017_965253. KEGG R04966; MetaNetX MNXR109255.
- H+ + Myristoyl-ACP + Malonyl-acyl-carrierprotein- -> CO2 + 3-oxohexadecanoyl-acp + ACP in the cytosol. Tetradecanoyl-[acyl-carrier protein]:malonyl-[acyl-carrier-protein] C-acyltransferase (decarboxylating) (EC 2.3.1.179, 2.3.1.41), encoded by Rectum_out_p_ctg_gfa_seq_fa_len_circular_1053119_1051896 or Rectum_out_p_ctg_gfa_seq_fa_len_circular_1053901_1053161 or Rectum_out_p_ctg_gfa_seq_fa_len_circular_1055771_1054851 or Rectum_out_p_ctg_gfa_seq_fa_len_circular_1344835_1343465 or Rectum_out_p_ctg_gfa_seq_fa_len_circular_1597176_1595632 or Rectum_out_p_ctg_gfa_seq_fa_len_circular_588327_589973. KEGG R04968; MetaNetX MNXR109257.
- H2O + Myristoyl-ACP -> H+ + ACP + Myristic acid in the cytosol. fatty-acyl-ACP hydrolase (EC 3.1.2.14), no gene assigned. KEGG R08159; MetaNetX MNXR111736.
- ATP + CoA + Myristic acid -> PPi + H+ + AMP + Myristoyl-CoA in the cytosol. acyl-coenzyme A ligase (EC 6.2.1.3), no gene assigned.
- H+ + NADH + trans-2,3-Dehydroacyl-[acyl-carrier protein] -> NAD + Acyl-[acyl-carrier protein] in the cytosol. acyl-[acyl-carrier-protein]:NAD+ oxidoreductase (EC 1.3.1.9), encoded by Rectum_out_p_ctg_gfa_seq_fa_len_circular_966017_965253. KEGG R01403; MetaNetX MNXR106970.
- R-3-hydroxypalmitoyl-acyl-carrierprotein- <-> H2O + 2-Hexadecenoyl-[acyl-carrier protein] in the cytosol. (3R)-3-Hydroxypalmitoyl-[acyl-carrier protein] hydro-lyase (EC 4.2.1.59, 4.2.1.58, 4.2.1.60, 4.2.1.61), no gene assigned.
- H+ + NADH + (2E)-Octadecenoyl-[acp] -> NAD + Stearoyl-[acyl-carrier protein] in the cytosol. rxn07579 (EC 1.3.1.9), encoded by Rectum_out_p_ctg_gfa_seq_fa_len_circular_966017_965253. KEGG R07765; MetaNetX MNXR111353.
- H2O + Stearoyl-[acyl-carrier protein] -> H+ + ACP + ocdca in the cytosol. RXN-9548 (EC 3.1.2.14), no gene assigned.
- ATP + CoA + ocdca -> PPi + H+ + AMP + strcoa in the cytosol. acyl-coenzyme A ligase (EC 6.2.1.3), no gene assigned. MetaNetX MNXR99164.
- (R)-3-hydroxy-cis-dodec-5-enoyl-[acyl-carrier protein] -> H2O + trans-3-cis-5-dodecenoyl-[acyl-carrier protein] in the cytosol. 3-hydroxyacyl-[acyl-carrier-protein] dehydratase (n-C12:1) (EC 4.2.1.59, 4.2.1.58, 4.2.1.60, 4.2.1.61), no gene assigned.
- H+ + NADH + trans-3-cis-5-dodecenoyl-[acyl-carrier protein] <-> NAD + cis-dodec-5-enoyl-[acyl-carrier protein] in the cytosol. enoyl-[acyl-carrier-protein] reductase (NADH) (n-C12:1) (EC 1.3.1.9), encoded by Rectum_out_p_ctg_gfa_seq_fa_len_circular_966017_965253.
- H+ + Malonyl-acyl-carrierprotein- + cis-dodec-5-enoyl-[acyl-carrier protein] -> CO2 + ACP + 3-oxo-cis-myristol-7-eoyl-[acyl-carrier protein] in the cytosol. 3-oxoacyl-[acyl-carrier-protein] synthase (n-C14:1) (EC 2.3.1.179, 2.3.1.41), encoded by Rectum_out_p_ctg_gfa_seq_fa_len_circular_1053119_1051896.
- (R)-3-hydroxy-cis-myristol-7-eoyl-[acyl-carrier protein] -> H2O + trans-3-cis-7-myristoleoyl-[acyl-carrier protein] in the cytosol. 3-hydroxyacyl-[acyl-carrier-protein] dehydratase (n-C14:1) (EC 4.2.1.59, 4.2.1.58, 4.2.1.60, 4.2.1.61), no gene assigned.
- H+ + NADH + trans-3-cis-7-myristoleoyl-[acyl-carrier protein] <-> NAD + Tetradecenoyl-ACP in the cytosol. enoyl-[acyl-carrier-protein] reductase (NADH) (n-C14:1) (EC 1.3.1.9), encoded by Rectum_out_p_ctg_gfa_seq_fa_len_circular_966017_965253.
- H+ + Malonyl-acyl-carrierprotein- + Tetradecenoyl-ACP -> CO2 + ACP + 3-oxo-cis-palm-9-eoyl-[acyl-carrier protein] in the cytosol. 3-oxoacyl-[acyl-carrier-protein] synthase (n-C16:1) (EC 2.3.1.179, 2.3.1.41), encoded by Rectum_out_p_ctg_gfa_seq_fa_len_circular_1053119_1051896.
- (R)-3-hydroxy-cis-palm-9-eoyl-[acyl-carrier protein] -> H2O + trans-3-cis-9-palmitoleoyl-[acyl-carrier protein] in the cytosol. 3-hydroxyacyl-[acyl-carrier-protein] dehydratase (n-C16:1) (EC 4.2.1.59, 4.2.1.58, 4.2.1.60, 4.2.1.61), no gene assigned.
- H+ + NADH + trans-3-cis-9-palmitoleoyl-[acyl-carrier protein] <-> NAD + Hexadecenoyl-ACP in the cytosol. enoyl-[acyl-carrier-protein] reductase (NADH) (n-C16:1) (EC 1.3.1.9), encoded by Rectum_out_p_ctg_gfa_seq_fa_len_circular_966017_965253.
- H+ + Malonyl-acyl-carrierprotein- + Hexadecenoyl-ACP -> CO2 + ACP + 3-oxo-cis-vacc-11-enoyl-[acyl-carrier protein] in the cytosol. 3-oxoacyl-[acyl-carrier-protein] synthase (n-C18:1) (EC 2.3.1.179, 2.3.1.41), encoded by Rectum_out_p_ctg_gfa_seq_fa_len_circular_1053119_1051896.
- R-3-Hydroxyoctadecanoyl-acyl-carrierprotein- -> H2O + trans-octadec-2-enoyl-[acyl-carrier protein] in the cytosol. 3-hydroxyacyl-[acyl-carrier-protein] dehydratase (n-C18:0) (EC 4.2.1.59, 4.2.1.58, 4.2.1.60, 4.2.1.61), no gene assigned. KEGG R07764; MetaNetX MNXR94883.
- (R)-3-hydroxy-cis-vacc-11-enoyl-[acyl-carrier protein] -> H2O + trans-3-cis-11-vacceoyl-[acyl-carrier protein] in the cytosol. 3-hydroxyacyl-[acyl-carrier-protein] dehydratase (n-C18:1) (EC 4.2.1.59, 4.2.1.58, 4.2.1.60, 4.2.1.61), no gene assigned.
- H+ + NADH + trans-3-cis-11-vacceoyl-[acyl-carrier protein] <-> NAD + Octadecenoyl-ACP in the cytosol. enoyl-[acyl-carrier-protein] reductase (NADH) (n-C18:1) (EC 1.3.1.9), encoded by Rectum_out_p_ctg_gfa_seq_fa_len_circular_966017_965253.
- H+ + Malonyl-acyl-carrierprotein- + cis-dec-3-enoyl-[acyl-carrier protein] -> CO2 + ACP + 3-oxo-cis-dodec-5-enoyl-[acyl-carrier protein] in the cytosol. 3-oxoacyl-[acyl-carrier-protein] synthase (n-C12:1) (EC 2.3.1.179, 2.3.1.41), encoded by Rectum_out_p_ctg_gfa_seq_fa_len_circular_1053119_1051896.
- ATP [cytosol] + CoA [cytosol] + H+ [extracellular space] + Decanoate [extracellular space] -> PPi [cytosol] + 2 H+ [cytosol] + AMP [cytosol] + Decanoyl-CoA [cytosol]. fatty-acid-CoA ligase (decanoate transport via vectoral Co-A coupling) (EC 6.2.1.3), no gene assigned.
- ATP [cytosol] + CoA [cytosol] + H+ [extracellular space] + ddca [extracellular space] -> PPi [cytosol] + 2 H+ [cytosol] + AMP [cytosol] + Lauroyl-CoA [cytosol]. fatty-acid-CoA ligase (dodecanoate transport via vectoral Co-A coupling) (EC 6.2.1.3), no gene assigned.
- ATP [cytosol] + CoA [cytosol] + H+ [extracellular space] + Myristic acid [extracellular space] -> PPi [cytosol] + 2 H+ [cytosol] + AMP [cytosol] + Myristoyl-CoA [cytosol]. fatty-acid-CoA ligase (tetradecanoate transport via vectoral Co-A coupling) (EC 6.2.1.3), no gene assigned.
- ATP [cytosol] + CoA [cytosol] + H+ [extracellular space] + tetradecenoate [extracellular space] -> PPi [cytosol] + H+ [cytosol] + AMP [cytosol] + Tetradecenoyl-CoA [cytosol]. fatty-acid-CoA ligase (tetradecenoate transport via vectoral Co-A coupling) (EC 6.2.1.3), no gene assigned.
- ATP [cytosol] + CoA [cytosol] + H+ [extracellular space] + Palmitate [extracellular space] -> PPi [cytosol] + 2 H+ [cytosol] + AMP [cytosol] + Palmitoyl-CoA [cytosol]. fatty-acid-CoA ligase (hexadecanoate transport via vectoral Co-A coupling) (EC 6.2.1.3), no gene assigned.
- ATP [cytosol] + CoA [cytosol] + H+ [extracellular space] + hexadecenoate [extracellular space] -> PPi [cytosol] + H+ [cytosol] + AMP [cytosol] + Hexadecenoyl-CoA [cytosol]. fatty-acid-CoA ligase (hexadecenoate transport via vectoral Co-A coupling) (EC 6.2.1.3), no gene assigned.
- ATP [cytosol] + CoA [cytosol] + H+ [extracellular space] + ocdca [extracellular space] -> PPi [cytosol] + 2 H+ [cytosol] + AMP [cytosol] + strcoa [cytosol]. fatty-acid-CoA ligase (octadecanoate transport via vectoral Co-A coupling) (EC 6.2.1.3), no gene assigned.
- ATP [cytosol] + CoA [cytosol] + H+ [extracellular space] + octadecenoate [extracellular space] -> PPi [cytosol] + H+ [cytosol] + AMP [cytosol] + Octadecenoyl-CoA [cytosol]. fatty-acid-CoA ligase (octadecenoate transport via vectoral Co-A coupling) (EC 6.2.1.3), no gene assigned.
- ATP [cytosol] + CoA [cytosol] + H+ [extracellular space] + Hexanoate [extracellular space] -> PPi [cytosol] + 2 H+ [cytosol] + AMP [cytosol] + Hexanoyl-CoA [cytosol]. fatty-acid-CoA ligase (hexanoate transport via vectoral Co-A coupling) (EC 6.2.1.3), no gene assigned.
- ATP [cytosol] + CoA [cytosol] + H+ [extracellular space] + octanoate [extracellular space] -> PPi [cytosol] + 2 H+ [cytosol] + AMP [cytosol] + Octanoyl-CoA [cytosol]. fatty-acid-CoA ligase (octanoate transport via vectoral Co-A coupling) (EC 6.2.1.3), no gene assigned.
- ATP + CoA + octadecynoate -> PPi + AMP + Octadecynoyl-CoA in the cytosol. fatty-acid--CoA ligase (octadecynoate) (EC 6.2.1.3), no gene assigned.
- H2O + Octadecanoyl-ACP -> H+ + ACP + ocdca in the cytosol. fatty-acyl-ACP hydrolase (EC 3.1.2.14), no gene assigned.
- ATP + CoA + Fatty acid (Iso-C16:1) <-> PPi + H+ + AMP + Iso-C16:1 CoA in the cytosol. fatty-acid--CoA ligase (Iso-C16:1) (EC 6.2.1.3), no gene assigned.
- ATP + CoA + Fatty acid (Anteiso-C17:1) <-> PPi + H+ + AMP + Anteiso-C17:1 CoA in the cytosol. fatty-acid--CoA ligase (anteiso-C17:1) (EC 6.2.1.3), no gene assigned.
- ATP + CoA + Fatty acid (Iso-C17:1) <-> PPi + H+ + AMP + Iso-C17:1 CoA in the cytosol. fatty-acid--CoA ligase (Iso-C17:1) (EC 6.2.1.3), no gene assigned.
- ATP + CoA + fa1 -> PPi + AMP + Iso-C14:0 CoA in the cytosol. fatty-acid--CoA ligase (Iso-C14:0) (EC 6.2.1.3), no gene assigned.
- ATP + CoA + fa4 -> PPi + AMP + Anteiso-C15:0 CoA in the cytosol. fatty-acid--CoA ligase (anteiso-C15:0) (EC 6.2.1.3), no gene assigned.
- ATP + CoA + fa3 -> PPi + AMP + Iso-C15:0 CoA in the cytosol. fatty-acid--CoA ligase (Iso-C15:0) (EC 6.2.1.3), no gene assigned.
- ATP + CoA + fa6 -> PPi + AMP + Iso-C16:0 CoA in the cytosol. fatty-acid--CoA ligase (Iso-C16:0) (EC 6.2.1.3), no gene assigned.
- ATP + CoA + fa11 -> PPi + AMP + Iso-C17:0 CoA in the cytosol. fatty-acid--CoA ligase (Iso-C17:0) (EC 6.2.1.3), no gene assigned.
- ATP + CoA + Oleate -> PPi + H+ + AMP + cis-octadec-9-enoyl-coa in the cytosol. acyl coa transferase (c18:1(c9)) (EC 6.2.1.3), no gene assigned. MetaNetX MNXR122919.
- 12 H+ + 8 NADPH + 4 Malonyl-acyl-carrierprotein- + Iso-C6:0 ACP -> 4 H2O + 8 NADP + 4 CO2 + 4 ACP + Iso-C14:0 ACP in the cytosol. b-ketoacyl synthetase (Iso-C14:0) (EC 2.3.1.179, 2.3.1.41), encoded by Rectum_out_p_ctg_gfa_seq_fa_len_circular_1053119_1051896.
- 12 H+ + 8 NADPH + 4 Malonyl-acyl-carrierprotein- + Iso-C7:0 ACP -> 4 H2O + 8 NADP + 4 CO2 + 4 ACP + iso-C15:0 ACP in the cytosol. b-ketoacyl synthetase (Iso-C15:0) (EC 2.3.1.179, 2.3.1.41), encoded by Rectum_out_p_ctg_gfa_seq_fa_len_circular_1053119_1051896.
- 15 H+ + 10 NADPH + 5 Malonyl-acyl-carrierprotein- + Fatty Acid (n-C5:0 ACP) -> 5 H2O + 10 NADP + 5 CO2 + 5 ACP + pentadecanoyl-ACP (n-C15:0ACP) in the cytosol. b-ketoacyl synthetase (C15:0) (EC 2.3.1.179, 2.3.1.41), encoded by Rectum_out_p_ctg_gfa_seq_fa_len_circular_1053119_1051896.
- 15 H+ + 10 NADPH + 5 Malonyl-acyl-carrierprotein- + Iso-C6:0 ACP -> 5 H2O + 10 NADP + 5 CO2 + 5 ACP + Iso-C16:0 ACP in the cytosol. b-ketoacyl synthetase (Iso-C16:0) (EC 2.3.1.179, 2.3.1.41), encoded by Rectum_out_p_ctg_gfa_seq_fa_len_circular_1053119_1051896.
- 18 H+ + 12 NADPH + 6 Malonyl-acyl-carrierprotein- + Fatty Acid (n-C5:0 ACP) -> 6 H2O + 12 NADP + 6 CO2 + 6 ACP + heptadecanoyl-ACP (n-C17:0ACP) in the cytosol. b-ketoacyl synthetase (C17:0) (EC 2.3.1.179, 2.3.1.41), encoded by Rectum_out_p_ctg_gfa_seq_fa_len_circular_1053119_1051896.
- H+ + Malonyl-acyl-carrierprotein- -> CO2 + Acetyl-ACP in the cytosol. MALONYL-ACPDECARBOX-RXN (EC 2.3.1.179, 2.3.1.41), encoded by Rectum_out_p_ctg_gfa_seq_fa_len_circular_1053119_1051896.
- H+ + Malonyl-acyl-carrierprotein- + Acetyl-ACP -> CO2 + Acetoacetyl-ACP + ACP in the cytosol. Acyl-[acyl-carrier-protein]:malonyl-[acyl-carrier-protein] C-acyltransferase (decarboxylating) (EC 2.3.1.179, 2.3.1.41), encoded by Rectum_out_p_ctg_gfa_seq_fa_len_circular_1053119_1051896 or Rectum_out_p_ctg_gfa_seq_fa_len_circular_1053901_1053161 or Rectum_out_p_ctg_gfa_seq_fa_len_circular_1055771_1054851 or Rectum_out_p_ctg_gfa_seq_fa_len_circular_1344835_1343465 or Rectum_out_p_ctg_gfa_seq_fa_len_circular_1597176_1595632 or Rectum_out_p_ctg_gfa_seq_fa_len_circular_588327_589973. KEGG R04355; MetaNetX MNXR100912.